One subsystem of Path2Models BMID000000142393, a genome-scale metabolic model of Actinoplanes sp. (strain ATCC 31044 / CBS 674.73 / SE50/110): 11 reactions and 11 genes.
The model assigns no subsystems; reactions are grouped by the KEGG pathway of their KEGG reaction, so a group may be only a fragment of its pathway. Arrows are two-way because the pipeline did not curate directions.

1. Succinate-semialdehyde:NAD+ oxidoreductase, EC 1.2.1.16, 1.2.1.24
   2 H(+) + NADH(2-) + succinate(2-) <=> 4-oxobutanoate + H2O + NAD(+)  (intracellular)
   Genes: ACPL_3084 or ACPL_4079
   KEGG R00713

2. Succinate-semialdehyde:NADP+ oxidoreductase, EC 1.2.1.16, 1.2.1.79
   2 H(+) + succinate(2-) + NADPH <=> 4-oxobutanoate + H2O + NADP(+)  (intracellular)
   Genes: ACPL_3084 or ACPL_4079
   KEGG R00714

3. 3-Maleylpyruvate cis-trans-isomerase, EC 5.2.1.2, 5.2.1.4
   3-maleylpyruvate <=> 3-fumarylpyruvate  (intracellular)
   Genes: ACPL_1845
   KEGG R03868

4. Homogentisate:oxygen 1,2-oxidoreductase (decyclizing), EC 1.13.11.5
   H(+) + 4-maleylacetoacetate <=> homogentisate + dioxygen  (intracellular)
   Genes: ACPL_2074
   KEGG R02519

5. 4-Hydroxyphenylpyruvate:oxygen oxidoreductase (hydroxylating,decarboxylating), EC 1.13.11.27
   CO(2) + homogentisate <=> 3-(4-hydroxyphenyl)pyruvate + dioxygen  (intracellular)
   Genes: ACPL_8028
   KEGG R02521

6. L-tyrosine:2-oxoglutarate aminotransferase, EC 2.6.1.1, 2.6.1.5, 2.6.1.57, 2.6.1.9
   2-oxoglutarate + L-tyrosine zwitterion <=> 3-(4-hydroxyphenyl)pyruvate + L-glutamate  (intracellular)
   Genes: ACPL_6083 or ACPL_1304 or ACPL_1780 or ACPL_8030
   KEGG R00734

7. L-Tyrosine:oxygen oxidoreductase (deaminating), EC 1.4.3.2
   H(+) + H2O + dioxygen + L-tyrosine zwitterion <=> H(+) + NH4(+) + 3-(4-hydroxyphenyl)pyruvate + hydrogen peroxide  (intracellular)
   Genes: ACPL_1304 or ACPL_1780 or ACPL_6083 or ACPL_8030
   KEGG R00729

8. L-tyrosine:pyruvate aminotransferase, EC 2.6.1.58
   pyruvate + L-tyrosine zwitterion <=> 3-(4-hydroxyphenyl)pyruvate + L-alanine zwitterion  (intracellular)
   Genes: ACPL_1304 or ACPL_1780 or ACPL_6083 or ACPL_8030
   KEGG R09254

9. Tyramine:oxygen oxidoreductase(deaminating)(flavin-containing), EC 1.4.3.21, 1.4.3.22, 1.4.3.4, 1.4.3.6, 1.4.9.2
   H2O + dioxygen + tyramine <=> NH4(+) + hydrogen peroxide + (4-hydroxyphenyl)acetaldehyde  (intracellular)
   Genes: ACPL_3926
   KEGG R02382

10. 4-(2-Aminoethyl)-1,2-benzenediol:oxygen oxidoreductase(deaminating)(flavin-containing), EC 1.4.3.21, 1.4.3.4, 1.4.3.6, 1.4.9.2
   H2O + dopamine + dioxygen <=> 3,4-dihydroxyphenylacetaldehyde + NH4(+) + hydrogen peroxide  (intracellular)
   Genes: ACPL_3926
   KEGG R04300

11. 4-fumarylacetoacetate fumarylhydrolase, EC 3.7.1.2
   H2O + 4-fumarylacetoacetate(2-) <=> H(+) + acetoacetate + fumarate(2-)  (intracellular)
   Genes: ACPL_2072
   KEGG R01364

Genes: ACPL_8028, ACPL_3084, ACPL_4079, ACPL_1845, ACPL_2074, ACPL_6083, ACPL_1304, ACPL_1780, ACPL_8030, ACPL_3926, ACPL_2072

Subsystem: Tyrosine metabolism